One subsystem of filtered-Reactions.tbl (DriesClose/Validation-PaRMMoSaHN), a genome-scale metabolic model of an organism or community that the file does not name: 14 reactions and 1 gene.

reaction | equation | compartment | EC | gene rule | PMID
glycosyl hydrolase family 35 protein | H2O + Lactose-6-phosphate => Phosphate + LACT | cytosol | 3.2.1.23 | NOEMGP_14610 | -
Lactose galactohydrolase | H2O + LACT => D-Glucose + Galactose | cytosol | 3.2.1.108 | NOEMGP_14610 | -
Lactose galactohydrolase | H2O + LACT => Galactose + ALPHA-D-GLUCOSE | cytosol | 3.2.1.108 | NOEMGP_14610 | -
beta-D-Galactosyl-1,4-beta-D-glucosylceramide galactohydrolase | H2O + LacCer => beta D-Galactose + Glucocerebroside | cytosol | 3.2.1.23 | NOEMGP_14610 | -
3-Ketolactose galactohydrolase | H2O + 3-Ketolactose => beta-D-Glucose + 3-Keto-beta-D-galactose | cytosol | 3.2.1.23 | NOEMGP_14610 | -
Gal-beta1->3GalNAc-beta1->4Gal-beta1->4Glc-beta1->1'Cer galactohydrolase | H2O + GA1 => Galactose + GA2 | cytosol | 3.2.1.23 | NOEMGP_14610 | -
glycosyl hydrolase family 35 protein | H2O + GM1 <=> Galactose + GM2 | cytosol | 3.2.1.23 | NOEMGP_14610 | -
beta-D-Galactosyl-1,4-beta-D-glucosylceramide galactohydrolase | H2O + LacCer => Galactose + Glucocerebroside | cytosol | 3.2.1.23 | NOEMGP_14610 | -
D-Galactosyl-N-acetyl-D-galactosaminyl-(N-acetylneuraminyl)-D- galactosyl-D-glucosylceramide galactohydrolase | H2O + GM1 => Galactose + GM2 | cytosol | 3.2.1.23 | NOEMGP_14610 | -
R06099 | H2O + LacCer => Glucocerebroside + alpha-D-Galactose | cytosol | 3.2.1.23 | NOEMGP_14610 | -
D-Galactosyl-N-acetyl-D-galactosaminyl-(N-acetylneuraminyl)-D- galactosyl-D-glucosylceramide galactohydrolase | H2O + GM1 => beta D-Galactose + GM2 | cytosol | 3.2.1.23 | NOEMGP_14610 | -
D-Galactosyl-N-acetyl-D-galactosaminyl-(N-acetylneuraminyl)-D- galactosyl-D-glucosylceramide galactohydrolase | H2O + GM1 => GM2 + alpha-D-Galactose | cytosol | 3.2.1.23 | NOEMGP_14610 | -
Gal-beta1->3GalNAc-beta1->4Gal-beta1->4Glc-beta1->1'Cer galactohydrolase | H2O + GA1 => beta D-Galactose + GA2 | cytosol | 3.2.1.23 | NOEMGP_14610 | -
Gal-beta1->3GalNAc-beta1->4Gal-beta1->4Glc-beta1->1'Cer galactohydrolase | H2O + GA1 => GA2 + alpha-D-Galactose | cytosol | 3.2.1.23 | NOEMGP_14610 | -

Subsystem: MUC-GLYCAN DEG